A KEGG organism pathway
Organism: Verrucosispora sp. NA02020 (Prokaryotes > Bacteria > Actinomycetota > Micromonospora)
Genes are placed on KEGG's reference pathway by orthology. The organism may not use every step.

[Reaction sequence 1]
1. ADP => dADP. dADP + Thioredoxin disulfide + H2O <=> Thioredoxin + ADP (R02017, EC 1.17.4.1). Catalysed by ribonucleoside-diphosphate reductase alpha chain: HUT12_08690, HUT12_14825; ribonucleoside-diphosphate reductase beta chain: HUT12_14830.
2. dADP <=> dATP. ATP + dADP <=> ADP + dATP (R01137, EC 2.7.4.6). Catalysed by nucleoside-diphosphate kinase: ndk (HUT12_29370).
3. New starting compound: GDP => dGDP. dGDP + Thioredoxin disulfide + H2O <=> GDP + Thioredoxin (R02019, EC 1.17.4.1). Catalysed by ribonucleoside-diphosphate reductase alpha chain: HUT12_08690, HUT12_14825; ribonucleoside-diphosphate reductase beta chain: HUT12_14830.
4. dGDP <=> dGTP. ATP + dGDP <=> ADP + dGTP (R01857, EC 2.7.4.6). Catalysed by nucleoside-diphosphate kinase: ndk.
5. New starting compound: CDP => dCDP. dCDP + Thioredoxin disulfide + H2O <=> Thioredoxin + CDP (R02024, EC 1.17.4.1). Catalysed by ribonucleoside-diphosphate reductase alpha chain: HUT12_08690, HUT12_14825; ribonucleoside-diphosphate reductase beta chain: HUT12_14830.
6. dCDP <=> dCTP. ATP + dCDP <=> ADP + dCTP (R02326, EC 2.7.4.6). Catalysed by nucleoside-diphosphate kinase: ndk.
7. New starting compound: UDP <=> dUDP. dUDP + Thioredoxin disulfide + H2O <=> Thioredoxin + UDP (R02018, EC 1.17.4.1). Catalysed by ribonucleoside-diphosphate reductase alpha chain: HUT12_08690, HUT12_14825; ribonucleoside-diphosphate reductase beta chain: HUT12_14830.
8. dUDP <=> dUTP. ATP + dUDP <=> ADP + dUTP (R02331, EC 2.7.4.6). Catalysed by nucleoside-diphosphate kinase: ndk.

[Reaction sequence 2]
1. UDP <=> dUDP. Reaction R02018 (HUT12_08690, HUT12_14825, HUT12_14830), as in step 7 of reaction sequence 1.
2. dUDP <=> dUTP. Reaction R02331 (ndk), as in step 8 of reaction sequence 1.
3. dUTP => dUMP. dUTP + H2O <=> dUMP + Diphosphate (R02100, EC 3.6.1.23). Catalysed by dUTP diphosphatase: dut (HUT12_08840).
4. dUMP => dTMP. 5,10-Methylenetetrahydrofolate + dUMP + NADPH + H+ <=> Tetrahydrofolate + dTMP + NADP+ (R06613, EC 2.1.1.148). Catalysed by thymidylate synthase (FAD): HUT12_08335.
5. dTMP => dTDP. ATP + dTMP <=> ADP + dTDP (R02094, EC 2.7.4.9). Catalysed by dTMP kinase: HUT12_02795, HUT12_26405.
6. dTDP <=> dTTP. ATP + dTDP <=> ADP + dTTP (R02093, EC 2.7.4.6). Catalysed by nucleoside-diphosphate kinase: ndk.

[Reaction sequence 3]
1. IMP => Xanthosine 5'-phosphate. IMP + NAD+ + H2O <=> Xanthosine 5'-phosphate + NADH + H+ (R01130, EC 1.1.1.205). Catalysed by IMP dehydrogenase: HUT12_27945, guaB (HUT12_27950).
2. Xanthosine 5'-phosphate => GMP. ATP + Xanthosine 5'-phosphate + Ammonia <=> AMP + Diphosphate + GMP (R01230, EC 6.3.5.2). Catalysed by GMP synthase (glutamine-hydrolysing): guaA (HUT12_27925). Alternatively: ATP + Xanthosine 5'-phosphate + L-Glutamine + H2O <=> AMP + Diphosphate + GMP + L-Glutamate (R01231, EC 6.3.5.2). Catalysed by GMP synthase (glutamine-hydrolysing): guaA.
3. GMP <=> GDP. ATP + GMP <=> ADP + GDP (R00332, EC 2.7.4.8). Catalysed by guanylate kinase: HUT12_11080.
4. GDP <=> GTP. ATP + GDP <=> ADP + GTP (R00330, EC 2.7.4.6). Catalysed by nucleoside-diphosphate kinase: ndk.

[Reaction sequence 4]
1. UMP <=> UDP. ATP + UMP <=> ADP + UDP (R00158, EC 2.7.4.22). Catalysed by uridylate kinase: HUT12_08030.
2. UDP <=> UTP. ATP + UDP <=> ADP + UTP (R00156, EC 2.7.4.6). Catalysed by nucleoside-diphosphate kinase: ndk.
3. UTP => CTP. ATP + UTP + Ammonia <=> ADP + Orthophosphate + CTP (R00571, EC 6.3.4.2). Catalysed by CTP synthase: HUT12_11500. Alternatively: ATP + UTP + L-Glutamine + H2O <=> ADP + Orthophosphate + CTP + L-Glutamate (R00573, EC 6.3.4.2). Catalysed by CTP synthase: HUT12_11500.
4. CTP <=> CDP. ATP + CDP <=> ADP + CTP (R00570, EC 2.7.4.6). Catalysed by nucleoside-diphosphate kinase: ndk.

[Reaction sequence 5]
1. IMP => N6-(1,2-Dicarboxyethyl)-AMP. GTP + IMP + L-Aspartate <=> GDP + Orthophosphate + N6-(1,2-Dicarboxyethyl)-AMP (R01135, EC 6.3.4.4). Catalysed by adenylosuccinate synthase: HUT12_00770, HUT12_00845, HUT12_01550.
2. N6-(1,2-Dicarboxyethyl)-AMP => AMP. N6-(1,2-Dicarboxyethyl)-AMP <=> Fumarate + AMP (R01083, EC 4.3.2.2). Catalysed by adenylosuccinate lyase: HUT12_00880, HUT12_01585.
3. AMP <=> ADP. ATP + AMP <=> 2 ADP (R00127, EC 2.7.4.3). Catalysed by adenylate kinase: HUT12_28340.
4. ADP <=> ATP. ATP + NDP <=> ADP + Nucleoside triphosphate (R00331, EC 2.7.4.6). Catalysed by nucleoside-diphosphate kinase: ndk.

[Reaction sequence 6 (genes listed for only part of it)]
1. AMP => IMP. Reaction R00181. No gene is listed for this step.
2. IMP => Inosine. IMP + H2O <=> Inosine + Orthophosphate (R01126, EC 3.1.3.5). Catalysed by 5'-nucleotidase: HUT12_31270; 5'-nucleotidase: HUT12_22295; 5'/3'-nucleotidase: HUT12_25500.
3. From the substrate of step 1: AMP => Adenosine. AMP + H2O <=> Adenosine + Orthophosphate (R00183, EC 3.1.3.5). Catalysed by 5'-nucleotidase: HUT12_31270; 5'-nucleotidase: HUT12_22295; 5'/3'-nucleotidase: HUT12_25500.
4. Adenosine => Inosine. Adenosine + H2O <=> Inosine + Ammonia (R01560, EC 3.5.4.4). Catalysed by adenosine deaminase: HUT12_04195.
5. Inosine <=> Hypoxanthine. Inosine + Orthophosphate <=> Hypoxanthine + alpha-D-Ribose 1-phosphate (R01863, EC 2.4.2.1). Catalysed by purine-nucleoside phosphorylase: deoD (HUT12_30930).
6. Hypoxanthine => Xanthine. Hypoxanthine + NAD+ + H2O <=> Xanthine + NADH + H+ (R01768, EC 1.17.1.4). Catalysed by xanthine dehydrogenase YagS FAD-binding subunit: HUT12_22030; xanthine dehydrogenase YagT iron-sulfur-binding subunit: HUT12_22025.
7. Xanthine => Urate. Xanthine + NAD+ + H2O <=> Urate + NADH + H+ (R02103, EC 1.17.1.4). Catalysed by xanthine dehydrogenase YagS FAD-binding subunit: HUT12_22030; xanthine dehydrogenase YagT iron-sulfur-binding subunit: HUT12_22025.

[Reaction sequence 7 (genes listed for only part of it)]
1. GMP => Guanosine. GMP + H2O <=> Guanosine + Orthophosphate (R01227, EC 3.1.3.5). Catalysed by 5'-nucleotidase: HUT12_31270; 5'-nucleotidase: HUT12_22295; 5'/3'-nucleotidase: HUT12_25500.
2. Guanosine <=> Guanine. Guanosine + Orthophosphate <=> Guanine + alpha-D-Ribose 1-phosphate (R02147, EC 2.4.2.1). Catalysed by purine-nucleoside phosphorylase: deoD.
3. Guanine => Xanthine. Reaction R01676. No gene is listed for this step.
4. Xanthine => Urate. Reaction R02103 (HUT12_22030, HUT12_22025), as in step 7 of reaction sequence 6.

[Further reactions]
  Adenine <=> AMP. AMP + Diphosphate <=> Adenine + 5-Phospho-alpha-D-ribose 1-diphosphate (R00190, EC 2.4.2.7). Catalysed by adenine phosphoribosyltransferase: HUT12_00505, HUT12_10815.
  Hypoxanthine => IMP. IMP + Diphosphate <=> Hypoxanthine + 5-Phospho-alpha-D-ribose 1-diphosphate (R01132, EC 2.4.2.8). Catalysed by hypoxanthine phosphoribosyltransferase: hpt (HUT12_30445).
  GMP => IMP. IMP + Ammonia + NADP+ <=> GMP + NADPH + H+ (R01134, EC 1.7.1.7). Catalysed by GMP reductase: HUT12_04355.
  dGTP => Deoxyguanosine. dGTP + H2O <=> Deoxyguanosine + Triphosphate (R01856, EC 3.1.5.1). Catalysed by dGTPase: dgt (HUT12_10170), HUT12_25890.
  dGMP => Deoxyguanosine. dGMP + H2O <=> Deoxyguanosine + Orthophosphate (R01968, EC 3.1.3.5). Catalysed by 5'-nucleotidase: HUT12_31270; 5'-nucleotidase: HUT12_22295; 5'/3'-nucleotidase: HUT12_25500.
  Deoxyguanosine <=> Guanine. Deoxyguanosine + Orthophosphate <=> Guanine + 2-Deoxy-D-ribose 1-phosphate (R01969, EC 2.4.2.1). Catalysed by purine-nucleoside phosphorylase: deoD.
  Guanine => GMP. GMP + Diphosphate <=> Guanine + 5-Phospho-alpha-D-ribose 1-diphosphate (R01229, EC 2.4.2.8). Catalysed by hypoxanthine phosphoribosyltransferase: hpt.
  dGMP <=> dGDP. ATP + dGMP <=> ADP + dGDP (R02090, EC 2.7.4.8). Catalysed by guanylate kinase: HUT12_11080.
  Uracil => UMP. UMP + Diphosphate <=> Uracil + 5-Phospho-alpha-D-ribose 1-diphosphate (R00966, EC 2.4.2.9). Catalysed by uracil phosphoribosyltransferase: upp (HUT12_04270); pyrimidine operon attenuation protein / uracil phosphoribosyltransferase: pyrR (HUT12_11035).
  UMP => Uridine. UMP + H2O <=> Uridine + Orthophosphate (R00963, EC 3.1.3.5). Catalysed by 5'-nucleotidase: HUT12_31270; 5'-nucleotidase: HUT12_22295; 5'/3'-nucleotidase: HUT12_25500.
  Uridine => UMP. ATP + Uridine <=> ADP + UMP (R00964, EC 2.7.1.48). Catalysed by uridine kinase: HUT12_04200.
  Uridine => UMP. GTP + Uridine <=> GDP + UMP (R00968, EC 2.7.1.48). Catalysed by uridine kinase: HUT12_04200.
  CMP => Cytidine. CMP + H2O <=> Cytidine + Orthophosphate (R00511, EC 3.1.3.5). Catalysed by 5'-nucleotidase: HUT12_31270; 5'-nucleotidase: HUT12_22295; 5'/3'-nucleotidase: HUT12_25500.
  Cytidine => CMP. ATP + Cytidine <=> ADP + CMP (R00513, EC 2.7.1.48). Catalysed by uridine kinase: HUT12_04200.
  CMP <=> CDP. ATP + CMP <=> ADP + CDP (R00512, EC 2.7.4.25). Catalysed by CMP/dCMP kinase: HUT12_11110, HUT12_11545.
  Cytidine => CMP. GTP + Cytidine <=> GDP + CMP (R00517, EC 2.7.1.48). Catalysed by uridine kinase: HUT12_04200.
  Cytidine => Uridine. Cytidine + H2O <=> Uridine + Ammonia (R01878, EC 3.5.4.5). Catalysed by cytidine deaminase: HUT12_04175, HUT12_10215.
  dUMP => dUDP. ATP + dUMP <=> ADP + dUDP (R02098, EC 2.7.4.9). Catalysed by dTMP kinase: HUT12_02795, HUT12_26405.
  dUMP => Deoxyuridine. dUMP + H2O <=> Deoxyuridine + Orthophosphate (R02102, EC 3.1.3.5). Catalysed by 5'-nucleotidase: HUT12_31270; 5'-nucleotidase: HUT12_22295; 5'/3'-nucleotidase: HUT12_25500.
  Deoxyuridine => dUMP. ATP + Deoxyuridine <=> ADP + dUMP (R02099, EC 2.7.1.21). Catalysed by thymidine kinase: HUT12_18045.
  dCMP => Deoxycytidine. dCMP + H2O <=> Deoxycytidine + Orthophosphate (R01664, EC 3.1.3.5). Catalysed by 5'-nucleotidase: HUT12_31270; 5'-nucleotidase: HUT12_22295; 5'/3'-nucleotidase: HUT12_25500.
  dCMP <=> dCDP. ATP + dCMP <=> ADP + dCDP (R01665, EC 2.7.4.25). Catalysed by CMP/dCMP kinase: HUT12_11110, HUT12_11545.
  Deoxycytidine => Deoxyuridine. Deoxycytidine + H2O <=> Deoxyuridine + Ammonia (R02485, EC 3.5.4.5). Catalysed by cytidine deaminase: HUT12_04175, HUT12_10215.
  dCTP => dUTP. dCTP + H2O <=> dUTP + Ammonia (R02325, EC 3.5.4.13). Catalysed by dCTP deaminase: HUT12_00420.
  dTMP => Thymidine. dTMP + H2O <=> Thymidine + Orthophosphate (R01569, EC 3.1.3.5). Catalysed by 5'-nucleotidase: HUT12_31270; 5'-nucleotidase: HUT12_22295; 5'/3'-nucleotidase: HUT12_25500.
  Thymidine => dTMP. ATP + Thymidine <=> ADP + dTMP (R01567, EC 2.7.1.21). Catalysed by thymidine kinase: HUT12_18045.
  Thymidine <=> Thymine. Thymidine + Orthophosphate <=> Thymine + 2-Deoxy-D-ribose 1-phosphate (R01570, EC 2.4.2.4). Catalysed by thymidine phosphorylase: HUT12_04180.
  dTTP => dTMP. dTTP + H2O <=> dTMP + Diphosphate (R11323, EC 3.6.1.-). Catalysed by nucleoside triphosphate pyrophosphatase: maf (HUT12_04390).
  Adenosine <=> AMP. ATP + Adenosine <=> ADP + AMP (R00185, EC 2.7.1.20). Catalysed by adenosine kinase: HUT12_24775.
  Adenosine <=> Adenine. Adenosine + Orthophosphate <=> Adenine + alpha-D-Ribose 1-phosphate (R01561, EC 2.4.2.1). Catalysed by purine-nucleoside phosphorylase: deoD.
  Xanthine => Xanthosine 5'-phosphate. Xanthosine 5'-phosphate + Diphosphate <=> Xanthine + 5-Phospho-alpha-D-ribose 1-diphosphate (R02142, EC 2.4.2.8). Catalysed by hypoxanthine phosphoribosyltransferase: hpt.
  Xanthosine 5'-phosphate => Xanthosine. Xanthosine 5'-phosphate + H2O <=> Xanthosine + Orthophosphate (R02719, EC 3.1.3.5). Catalysed by 5'-nucleotidase: HUT12_31270; 5'-nucleotidase: HUT12_22295; 5'/3'-nucleotidase: HUT12_25500.
  Xanthosine <=> Xanthine. Xanthosine + Orthophosphate <=> Xanthine + alpha-D-Ribose 1-phosphate (R02297, EC 2.4.2.1). Catalysed by purine-nucleoside phosphorylase: deoD.
  UTP => UMP. UTP + H2O <=> UMP + Diphosphate (R00662, EC 3.6.1.-). Catalysed by nucleoside triphosphate pyrophosphatase: maf.
  CTP => CMP. CTP + H2O <=> CMP + Diphosphate (R00515, EC 3.6.1.-). Catalysed by nucleoside triphosphate pyrophosphatase: maf.
  XTP => Xanthosine 5'-phosphate. XTP + H2O <=> Xanthosine 5'-phosphate + Diphosphate (R02720, EC 3.6.1.66). Catalysed by XTP/dITP diphosphohydrolase: rdgB (HUT12_06905).
  dIDP <=> dITP. ATP + dIDP <=> ADP + dITP (R03530, EC 2.7.4.6). Catalysed by nucleoside-diphosphate kinase: ndk.
  dITP => 2'-Deoxyinosine 5'-phosphate. dITP + H2O <=> 2'-Deoxyinosine 5'-phosphate + Diphosphate (R03531, EC 3.6.1.66). Catalysed by XTP/dITP diphosphohydrolase: rdgB.
  2'-Deoxyinosine 5'-phosphate => Deoxyinosine. 2'-Deoxyinosine 5'-phosphate + H2O <=> Deoxyinosine + Orthophosphate (R12958, EC 3.1.3.5). Catalysed by 5'-nucleotidase: HUT12_31270; 5'-nucleotidase: HUT12_22295; 5'/3'-nucleotidase: HUT12_25500.
  Deoxyinosine <=> Hypoxanthine. Deoxyinosine + Orthophosphate <=> Hypoxanthine + 2-Deoxy-D-ribose 1-phosphate (R02748, EC 2.4.2.1). Catalysed by purine-nucleoside phosphorylase: deoD.
  IDP <=> ITP. ATP + IDP <=> ADP + ITP (R00722, EC 2.7.4.6). Catalysed by nucleoside-diphosphate kinase: ndk.
  dAMP <=> dADP. ATP + dAMP <=> ADP + dADP (R01547, EC 2.7.4.3). Catalysed by adenylate kinase: HUT12_28340.
  dAMP => Deoxyadenosine. dAMP + H2O <=> Deoxyadenosine + Orthophosphate (R02088, EC 3.1.3.5). Catalysed by 5'-nucleotidase: HUT12_31270; 5'-nucleotidase: HUT12_22295; 5'/3'-nucleotidase: HUT12_25500.
  Deoxyadenosine => Deoxyinosine. Deoxyadenosine + H2O <=> Deoxyinosine + Ammonia (R02556, EC 3.5.4.4). Catalysed by adenosine deaminase: HUT12_04195.
  Deoxyadenosine <=> Adenine. Deoxyadenosine + Orthophosphate <=> Adenine + 2-Deoxy-D-ribose 1-phosphate (R02557, EC 2.4.2.1). Catalysed by purine-nucleoside phosphorylase: deoD.

This pathway is Nucleotide metabolism - Verrucosispora sp. NA02020.
KEGG pathway ver01232
Class: Pathway map

[Modules complete in this genome]
  Adenine ribonucleotide biosynthesis, IMP => ADP,ATP (M00049)
  Guanine ribonucleotide biosynthesis, IMP => GDP,GTP (M00050)
  Pyrimidine ribonucleotide biosynthesis, UMP => UDP/UTP,CDP/CTP (M00052)
  Deoxyribonucleotide biosynthesis, ADP/GDP/CDP/UDP => dATP/dGTP/dCTP/dUTP (M00053)
  Pyrimidine deoxyribonucleotide biosynthesis, UDP => dTTP (M00938)
